# Cardiolipin Biosynthesis CL(15:1(11Z)/15:1(11Z)/20:1(13Z)/22:0) (SMP0011051, PW011909)

Organism: Saccharomyces cerevisiae
Category: Metabolite Pathway / Metabolic

## Description
The biosynthesis of cardiolipin (CL) begins in the endoplasmic reticulum. Glycerone phosphate interacts with an NADPH resulting in the release of NADP and glycerol 3-phosphate. Glycerol 3-phosphate reacts with glycerol-3-phosphate O-acyltransferase resulting in the release of 1-acyl-sn-glycerol 3-phosphate (lysophosphatidic acid or LysoPA). The resulting compound reacts with an acyl-CoA via lysophosphatidate acyltransferase, resulting in the release of a phosphatidic acid (PA or 1,2-diacyl-sn-glycerol 3-phosphate). Phosphatidic acid is transported to the mitochondrial outer membrane. Once in, it gets transported into the mitochondrial inner membrane. The phosphatidic acid reacts with cytidine triphosphate through a phosphatidate cytidyltransferase resulting in the release of a CDP-diacylglycerol (CDP-DG). The resulting compound reacts with a glycerol 3-phosphate through a CDP-diacylglycerol-glycerol-3-phosphate 3-phosphatidyltransferase resulting in the release of cytidine monophosphate and phosphatidylglycerophosphate (PGP). PGP reacts with phosphatidylglycerophosphatase GEP4 resulting in the release of phosphatidylglycerol (PG). PG reacts with a CDP-DG through a cardiolipin synthase resulting in the release of CL and cytidine monophosphate. Cardiolipin remodelling begins with the removal of an acyl chain to form 1-monolysocardiolipin (1-MLCL) via the lipase Cld1p. This is followed by the enzyme Taz1p transferring an acyl chain from a phospholipid (e.g. phosphatidylcholine) to reform cardiolipin.

## Proteins
Glycerol-3-phosphate O-acyltransferase 2 (GPT2, P36148); Glycerol-3-phosphate O-acyltransferase 1 (SCT1, P32784); acyl-CoA:lyso-phospholipid acyltransferase (ALE1, Q08548); Probable 1-acyl-sn-glycerol-3-phosphate acyltransferase (SLC1, P33333); Lipase 4 (TGL4, P36165); Lysophosphatidic acid:oleoyl-CoA acyltransferase 1 (LOA1, Q06508); Lipase 5 (TGL5, Q12043); CDP-diacylglycerol--glycerol-3-phosphate 3-phosphatidyltransferase (PGS1, P25578); Phosphatidate cytidylyltransferase, mitochondrial (TAM41, P53230); Phosphatidylglycerophosphatase GEP4, mitochondrial (GEP4, P38812); Protein UPS1, mitochondrial (UPS1, Q05776); Mitochondrial distribution and morphology protein 34 (MDM34, P53083); Phosphatidate cytidylyltransferase (CDS1, P38221); Mitochondrial distribution and morphology protein 35 (MDM35, O60200); Maintenance of mitochondrial morphology protein 1 (MMM1, P41800); Mitochondrial distribution and morphology protein 10 (MDM10, P18409); Mitochondrial distribution and morphology protein 12 (MDM12, Q92328); Cardiolipin synthase (CMP-forming) (CRD1, Q07560); lipase Cldp1 (CENPK1137D_3078, N1P9W4); transacylase Taz1p (CENPK1137D_1833, N1NWI7)

## Metabolites
(2E)-Hexadecenoyl-CoA; 1-MLCL(0:0/16:0/16:0/16:0); 1-palmitoylglycerol 3-phosphate; 2-MLCL(16:0/16:0/16:0/0:0); CDP-DG(15:1(11Z)/15:1(11Z)); CDP-DG(20:1(13Z)/22:0); CL(15:1(11Z)/15:1(11Z)/20:1(13Z)/22:0); Coenzyme A; Cytidine monophosphate; Cytidine triphosphate; Glycerol 3-phosphate; Glycerone phosphate; Hydrogen Ion; NADP; NADPH; PA(15:1(11Z)/15:1(11Z)); PG(15:1(11Z)/15:1(11Z)); PGP(15:1(11Z)/15:1(11Z)); Palmityl-CoA; Phosphate; Pyrophosphate; Water

## Reactions
1. Hydrogen Ion + Glycerone phosphate + NADPH => NADP + Glycerol 3-phosphate
2. (2E)-Hexadecenoyl-CoA + Glycerol 3-phosphate => Coenzyme A + 1-palmitoylglycerol 3-phosphate; enzyme: Glycerol-3-phosphate O-acyltransferase (GPT2, SCT1)
3. Palmityl-CoA + 1-palmitoylglycerol 3-phosphate => Coenzyme A + PA(15:1(11Z)/15:1(11Z)); enzyme: oleoyl-CoA: lysophosphatidate acyltransferase (LOA1, ALE1, TGL4, SLC1, TGL5)
4. Transport: PA(15:1(11Z)/15:1(11Z)) [Mitochondrial Outer Membrane] => PA(15:1(11Z)/15:1(11Z)) [Inner Membrane]; transporter: Ups1/Mdm35p heterodimer (UPS1, MDM35)
5. Transport: PA(15:1(11Z)/15:1(11Z)) [Endoplasmic Reticulum] => PA(15:1(11Z)/15:1(11Z)) [Mitochondrial Outer Membrane]; transporter: ERMES COMPLEX (MMM1, MDM12, MDM10, MDM34)
6. Cytidine triphosphate + PA(15:1(11Z)/15:1(11Z)) + Hydrogen Ion => CDP-DG(15:1(11Z)/15:1(11Z)) + Pyrophosphate; enzyme: Phosphatidate cytidylyltransferase (CDS1, TAM41); EC 2.7.7.41
7. CDP-DG(15:1(11Z)/15:1(11Z)) + Glycerol 3-phosphate => Cytidine monophosphate + Hydrogen Ion + PGP(15:1(11Z)/15:1(11Z)); enzyme: CDP-diacylglycerol--glycerol-3-phosphate 3-phosphatidyltransferase (PGS1); EC 2.7.8.5
8. Water + PGP(15:1(11Z)/15:1(11Z)) => PG(15:1(11Z)/15:1(11Z)) + Phosphate; enzyme: Phosphatidylglycerophosphatase GEP4, mitochondrial (GEP4); EC 3.1.3.27
9. PG(15:1(11Z)/15:1(11Z)) + CDP-DG(20:1(13Z)/22:0) => Cytidine monophosphate + CL(15:1(11Z)/15:1(11Z)/20:1(13Z)/22:0) + Hydrogen Ion; enzyme: Cardiolipin synthase (CMP-forming) (CRD1); EC 2.7.8.41
10. CL(15:1(11Z)/15:1(11Z)/20:1(13Z)/22:0) => CL(15:1(11Z)/15:1(11Z)/20:1(13Z)/22:0) (the change is not specified)
11. CL(15:1(11Z)/15:1(11Z)/20:1(13Z)/22:0) => 1-MLCL(0:0/16:0/16:0/16:0); enzyme: lipase Cldp1 (CENPK1137D_3078)
12. 1-MLCL(0:0/16:0/16:0/16:0) => 2-MLCL(16:0/16:0/16:0/0:0)
13. 2-MLCL(16:0/16:0/16:0/0:0) => 2-MLCL(16:0/16:0/16:0/0:0) (the change is not specified)
14. 2-MLCL(16:0/16:0/16:0/0:0) => CL(15:1(11Z)/15:1(11Z)/20:1(13Z)/22:0); enzyme: transacylase Taz1p (CENPK1137D_1833)

## References
PMID 8196651, PMID 7961476, PMID 15210723, PMID 7476212, PMID 8789261, PMID 9169874, PMID 11544256, PMID 8196765, PMID 24374639, PMID 7608137, PMID 1332308, PMID 8972579, PMID 8203164